2702.164 (emmamglass/bacterialvaginosis_interactions): Nitrogen metabolism
Organism: Gardnerella vaginalis
3 reactions and 6 genes.
The model file names no subsystems; reactions are grouped by the subsystem or pathway that their identifiers have in BiGG, VMH, KEGG or MetaCyc, so a group may be only a fragment of its pathway.
Gene identifiers with a prefix, such as gvg:HMPREF0421_20757, appear to be sequence matches in KEGG and can belong to other species.

- Carbamate + ATP <=> ADP + Carbamoylphosphate in the cytosol. ATP:carbamate phosphotransferase (EC 2.7.2.2), encoded by gvg:HMPREF0421_20757 or haxi:HAALTHF_04080n or gvg:HMPREF0421_20758.
- Nitrite + 3 NADH + 4 H+ => NH4OH + H2O + 3 NAD in the cytosol. ammonium-hydroxide:NADP+ oxidoreductase (EC 1.7.1.4), encoded by mah:MEALZ_2286.
- N2 + 8 Reducedferredoxin + 16 H2O + 16 ATP <=> 8 Oxidizedferredoxin + H2 + 16 ADP + 16 Phosphate + 2 NH3 + 6 H+ in the cytosol. reduced ferredoxin:dinitrogen oxidoreductase (ATP-hydrolysing) (EC 1.18.6.1), encoded by cyp:PCC8801_1785 or mmob:F6R98_04795.